Allomuricauda_algicola (AuReMe/HoloInteract): purine deoxyribonucleosides salvage
Organism: Flagellimonas algicola
4 reactions and 2 genes.

1. nucleoside-diphosphate kinase
   ATP + dADP => dATP + ADP  (cytosol)
   Genes: FGG15_RS06010

2. deoxynucleoside kinase
   2'-deoxyadenosine + ATP => H+ + dAMP + ADP  (cytosol)
   Genes: FGG15_RS17290

3. deoxynucleoside kinase
   2'-deoxyguanosine + ATP => H+ + dGMP + ADP  (cytosol)
   Genes: FGG15_RS17290

4. nucleoside-diphosphate kinase
   ATP + dGDP => ADP + dGTP  (cytosol)
   Genes: FGG15_RS06010

Genes: FGG15_RS06010, FGG15_RS17290